Pyrimidine synthesis in Helicobacter pylori India7
Subsystem of AGORA2 Helicobacter pylori India7, a genome-scale metabolic model of Helicobacter pylori India7, version 2.01. It holds 9 reactions and 12 genes.
Reactions are grouped by the subsystem they have in other AGORA2 strains.

1. Carbamoyl-Phosphate Synthase (Glutamine-Hydrolysing) (CBPS), EC 6.3.5.5
   2 ATP + L-glutamine + H2O + Bicarbonate → 2 ADP + Carbamoyl phosphate + L-glutamate + 2 H+ + phosphate  (cytoplasm)
   Genes: 907238.3.1296_4.peg or 907238.3.931_1.peg

2. aspartate carbamoyltransferase (ASPCT), EC 2.1.3.2
   L-aspartate + Carbamoyl phosphate → N-Carbamoyl-L-aspartate + H+ + phosphate  (cytoplasm)
   Genes: 907238.3.332_5.peg

3. Dihydroorotase (DHORTS), EC 3.5.2.3
   (S)-dihydroorotate + H2O ⇌ N-Carbamoyl-L-aspartate + H+  (cytoplasm)
   Genes: 907238.3.239_6.peg or 907238.3.794_6.peg

4. CTP Synthase (Glutamine) (CTPS2), EC 6.3.4.2
   ATP + L-glutamine + H2O + UTP → ADP + CTP + L-glutamate + 2 H+ + phosphate  (cytoplasm)
   Genes: 907238.3.312_19.peg

5. dihydoorotic acid dehydrogenase (quinone8) (DHORD2), EC 1.3.5.2
   (S)-dihydroorotate + Ubiquinone-8 → Orotate + Ubiquinol-8  (cytoplasm)
   Genes: 907238.3.405_7.peg

6. Orotidine-5-phosphate pyrophosphate phosphoribosyltransferase (OROTPT), EC 2.4.2.10
   Orotate + 5-Phospho-alpha-D-ribose 1-diphosphate → Orotidine 5-phosphate + Diphosphate  (cytoplasm)
   Genes: 907238.3.1319_13.peg

7. Orotidine-5-Phosphate Decarboxylase (OMPDC), EC 4.1.1.23
   H+ + Orotidine 5-phosphate → CO2 + UMP  (cytoplasm)
   Genes: 907238.3.5_14.peg

8. dihydroorotic acid (menaquinone-8) (DHORD5), EC 1.3.5.2
   (S)-dihydroorotate + Menaquinone 8 → Menaquinol 8 + Orotate  (cytoplasm)
   Genes: 907238.3.405_7.peg

9. yUMP synthetase (YUMPS), EC 4.2.1.70
   alpha-D-Ribose 5-phosphate + uracil ⇌ H2O + Pseudouridine 5-phosphate  (cytoplasm)
   Genes: (HPIN_RS05165 and unknown genes and HPIN_RS02820 and unknown gene and HPIN_RS07495 and unknown genes

Genes: 907238.3.332_5.peg, 907238.3.1296_4.peg, 907238.3.931_1.peg, 907238.3.312_19.peg, 907238.3.405_7.peg, 907238.3.239_6.peg, 907238.3.794_6.peg, 907238.3.5_14.peg, 907238.3.1319_13.peg, HPIN_RS05165, HPIN_RS02820, HPIN_RS07495